A KEGG organism pathway
Organism: Paenibacillus polymyxa E681 (Prokaryotes > Bacteria > Bacilli > Paenibacillus)
Genes are placed on KEGG's reference pathway by orthology. The organism may not use every step.

[Reaction sequence 1 (genes listed for only part of it)]
1) Malonyl-[acyl-carrier protein] => Malonyl-[acp] methyl ester. Reaction R09543. No gene is listed for this step.
2) Malonyl-[acp] methyl ester => 3-Ketoglutaryl-[acp] methyl ester. Malonyl-[acp] methyl ester + Malonyl-[acyl-carrier protein] <=> 3-Ketoglutaryl-[acp] methyl ester + CO2 + Acyl-carrier protein (R10115, EC 2.3.1.179). Catalysed by 3-oxoacyl-[acyl-carrier-protein] synthase II: fusC (PPE_00081), PPE_01747, PPE_01851.
3) 3-Ketoglutaryl-[acp] methyl ester => 3-Hydroxyglutaryl-[acp] methyl ester. 3-Ketoglutaryl-[acp] methyl ester + NADPH + H+ <=> 3-Hydroxyglutaryl-[acp] methyl ester + NADP+ (R10116, EC 1.1.1.100). Catalysed by 3-oxoacyl-[acyl-carrier protein] reductase: PPE_01849, PPE_01953, PPE_02490, fabG (PPE_03909), PPE_04777, PPE_04783, PPE_04871.
4) 3-Hydroxyglutaryl-[acp] methyl ester => Enoylglutaryl-[acp] methyl ester. 3-Hydroxyglutaryl-[acp] methyl ester <=> Enoylglutaryl-[acp] methyl ester + H2O (R10117, EC 4.2.1.59). Catalysed by 3-hydroxyacyl-[acyl-carrier-protein] dehydratase: fusB (PPE_00082), PPE_04442.
5) Enoylglutaryl-[acp] methyl ester => Glutaryl-[acp] methyl ester. Enoylglutaryl-[acp] methyl ester + NADPH + H+ <=> Glutaryl-[acp] methyl ester + NADP+ (R10118, EC 1.3.1.10). Catalysed by enoyl-[acyl-carrier protein] reductase I: fusG (PPE_00077).
6) Glutaryl-[acp] methyl ester => 3-Ketopimeloyl-[acp] methyl ester. Glutaryl-[acp] methyl ester + Malonyl-[acyl-carrier protein] <=> 3-Ketopimeloyl-[acp] methyl ester + CO2 + Acyl-carrier protein (R10119, EC 2.3.1.179). Catalysed by 3-oxoacyl-[acyl-carrier-protein] synthase II: fusC, PPE_01747, PPE_01851.
7) 3-Ketopimeloyl-[acp] methyl ester => 3-Hydroxypimeloyl-[acp] methyl ester. 3-Ketopimeloyl-[acp] methyl ester + NADPH + H+ <=> 3-Hydroxypimeloyl-[acp] methyl ester + NADP+ (R10120, EC 1.1.1.100). Catalysed by 3-oxoacyl-[acyl-carrier protein] reductase: PPE_01849, PPE_01953, PPE_02490, fabG, PPE_04777, PPE_04783, PPE_04871.
8) 3-Hydroxypimeloyl-[acp] methyl ester => Enoylpimeloyl-[acp] methyl ester. 3-Hydroxypimeloyl-[acp] methyl ester <=> Enoylpimeloyl-[acp] methyl ester + H2O (R10121, EC 4.2.1.59). Catalysed by 3-hydroxyacyl-[acyl-carrier-protein] dehydratase: fusB, PPE_04442.
9) Enoylpimeloyl-[acp] methyl ester => Pimeloyl-[acyl-carrier protein] methyl ester. Enoylpimeloyl-[acp] methyl ester + NADPH + H+ <=> Pimeloyl-[acyl-carrier protein] methyl ester + NADP+ (R10122, EC 1.3.1.10). Catalysed by enoyl-[acyl-carrier protein] reductase I: fusG.
10) Pimeloyl-[acyl-carrier protein] methyl ester => Pimeloyl-[acyl-carrier protein]. Reaction R09725. No gene is listed for this step.

[Further reactions]
- Dethiobiotin => Biotin. Dethiobiotin + Sulfur donor + 2 S-Adenosyl-L-methionine + 2 e- + 2 H+ <=> Biotin + 2 L-Methionine + 2 5'-Deoxyadenosine (R01078, EC 2.8.1.6). Catalysed by biotin synthase: PPE_02458, PPE_02676.
- Biotin => Biotinyl-5'-AMP. ATP + Biotin <=> Diphosphate + Biotinyl-5'-AMP (R01074, EC 6.3.4.15). Catalysed by BirA family transcriptional regulator, biotin operon repressor / biotin---[acetyl-CoA-carboxylase] ligase: PPE_02714.
- Biotinyl-5'-AMP => Holo-[carboxylase]. Biotinyl-5'-AMP + Apo-[carboxylase] <=> AMP + Holo-[carboxylase] (R05145, EC 6.3.4.15). Catalysed by BirA family transcriptional regulator, biotin operon repressor / biotin---[acetyl-CoA-carboxylase] ligase: PPE_02714.

The pathway described above: Biotin metabolism - Paenibacillus polymyxa E681
KEGG pathway ppy00780
Class: Metabolism > Metabolism of cofactors and vitamins
